A KEGG organism pathway
Organism: Providencia stuartii BE2467 (Prokaryotes > Bacteria > Enterobacteria > Providencia)
Projected from a reference pathway through KEGG orthologs, so not all of it need apply to this organism.
Only part of this genome's gene assignments is listed here.

Reaction sequence 1 (genes listed for only part of it):
(1) D-Glucose 1-phosphate => dTDP-glucose. dTTP + D-Glucose 1-phosphate <=> Diphosphate + dTDP-glucose (R02328, EC 2.7.7.24). Catalysed by glucose-1-phosphate thymidylyltransferase: BGK56_14595.
(2) dTDP-glucose => dTDP-4-oxo-6-deoxy-D-glucose. dTDP-glucose <=> dTDP-4-oxo-6-deoxy-D-glucose + H2O (R06513, EC 4.2.1.46). Catalysed by dTDP-glucose 4,6-dehydratase: BGK56_14590.
(3) dTDP-4-oxo-6-deoxy-D-glucose => dTDP-4-dehydro-beta-L-rhamnose. Reaction R06514.
(4) dTDP-4-dehydro-beta-L-rhamnose => dTDP-L-rhamnose. Reaction R02777.

Further reactions:
D-Glucose 1-phosphate <=> D-Glucose 6-phosphate (R08639, EC 5.4.2.2). Catalysed by phosphoglucomutase: BGK56_19445.
1D-myo-Inositol 3-phosphate => myo-Inositol. 1D-myo-Inositol 3-phosphate + H2O <=> myo-Inositol + Orthophosphate (R01187, EC 3.1.3.25). Catalysed by myo-inositol-1(or 4)-monophosphatase: BGK56_06385, BGK56_12720.
myo-Inositol => 2,4,6/3,5-Pentahydroxycyclohexanone. myo-Inositol + NAD+ <=> 2,4,6/3,5-Pentahydroxycyclohexanone + NADH + H+ (R01183, EC 1.1.1.18). Catalysed by myo-inositol 2-dehydrogenase / D-chiro-inositol 1-dehydrogenase: BGK56_07395.

The pathway described above: Streptomycin biosynthesis - Providencia stuartii BE2467
KEGG pathway psta00521
Class: Metabolism > Biosynthesis of other secondary metabolites

Streptomycin is an aminocyclitol-aminoglycoside antibiotic produced by Streptomyces griseus. Streptomycin consists of aminocyclitol (streptidine), 6-deoxyhexose (streptose), and N-methyl-L-glucosamine moieties, which are formed by independent biosynthetic pathways. All of the moieties are derived from D-glucose. The streptidine moiety is synthesized via myo-inositol, which is then oxidized at C-1 and transaminated to give scyllo-inosamine. After phosphorylation, the compound is transamidinated by arginine. The same procedure is repeated at the C-3 position. The streptose moiety is made from D-glucose via a dTDP-glucose pathway. The exact biosynthetic route for the N-methyl-L-glucosamine moiety is unknown, though the biosynthetic gene cluster have been proposed.
